BOM_ss5_Exudophore (dr-richard-barker/Myco_tissue_RNAseq), a genome-scale metabolic model of an organism or community that the file does not name: subsystems with one or two reactions
The model file names no subsystems; reactions are grouped by the subsystem or pathway that their identifiers have in BiGG, VMH, KEGG or MetaCyc, so a group may be only a fragment of its pathway.

- 4 NH3 + Hydroxymethylbilane -> 4 Porphobilinogen + H2O in the cytosol. porphobilinogen:(4-[2-carboxyethyl]-3-[carboxymethyl]pyrrol-2-yl)methyltransferase (hydrolysing) (EC 2.5.1.61, 4.3.1.8), encoded by KAN1674408.1.
Subsystem: Porphyrin and chlorophyll metabolism

- ATP + NADH -> NADPH + ADP + H+ in the cytosol. ATP:NADH 2'-phosphotransferase (EC 2.7.1.86), encoded by KAN1677485.1.
Subsystem: NAD/NADH phosphorylation and dephosphorylation

- H2O + Acetyl-CoA -> Acetate + CoA + H+ in the cytosol. Acetyl-CoA hydrolase (EC 3.1.2.1), encoded by KAN1670745.1.
Subsystem: Pyruvate metabolism

- H2O + NAD + L-Glutamate -> 2-Oxoglutarate + NADH + NH3 + H+ in the cytosol. L-Glutamate:NAD+ oxidoreductase (deaminating) (EC 1.4.1.2, 1.4.1.3, 1.4.1.4), encoded by KAN1680938.1.
- L-Aspartate + 2-Oxoglutarate -> L-Glutamate + Oxaloacetate in the cytosol. L-Aspartate:2-oxoglutarate aminotransferase (EC 2.6.1.1), encoded by KAN1671687.1.
Subsystem: Alanine, aspartate and glutamate metabolism

- L-Malate + NAD -> NADH + Oxaloacetate + H+ in the cytosol. (S)-malate:NAD+ oxidoreductase (EC 1.1.1.299, 1.1.1.37), encoded by KAN1688363.1 or KAN1692334.1 or KAN1694167.1.
- ATP + Pyruvate + H2CO3 -> ADP + Phosphate + Oxaloacetate + H+ in the cytosol. Pyruvate:carbon-dioxide ligase (ADP-forming) (EC 6.4.1.1), encoded by KAN1679063.1 or KAN1692814.1.
Subsystem: Citrate cycle (TCA cycle)

- Fumarate + NADH + H+ -> Succinate + NAD in the cytosol. succinate:NAD+ oxidoreductase (EC 1.3.1.6), encoded by KAN1677843.1 or KAN1678765.1.
Subsystem: Carbon fixation pathways in prokaryotes

- ATP + Riboflavin -> ADP + FMN in the cytosol. ATP:riboflavin 5'-phosphotransferase (EC 2.7.1.26), encoded by KAN1687454.1.
- ATP + FMN -> PPi + FAD in the cytosol. ATP:FMN adenylyltransferase (EC 2.7.7.2), no gene assigned.
Subsystem: Riboflavin metabolism

- O2 + Methanol -> H2O2 + Formaldehyde in the cytosol. Methanol:oxygen oxidereductase (EC 1.1.3.13), encoded by KAN1685804.1 or KAN1685806.1 or KAN1691137.1 or KAN1692593.1. Closed in the default model.
Subsystem: Methane metabolism

- H2O + 5-10-Methenyltetrahydrofolate -> H+ + 10-Formyltetrahydrofolate in the cytosol. 5,10-Methenyltetrahydrofolate 5-hydrolase(decyclizing) (EC 3.5.4.9), encoded by KAN1671588.1. Closed in the default model.
Subsystem: One carbon pool by folate

- NADPH + H+ + Betaine aldehyde -> NADP + Choline in the cytosol. rxn12191 (EC 1.1.1.-, 1.1.1.1), encoded by KAN1670757.1 or KAN1682943.1.
Subsystem: Glycine, serine and threonine metabolism

- D-Mannitol + NADP -> NADPH + H+ + keto-D-fructose in the cytosol. D-mannitol:NADP+ 2-oxidoreductase (EC 1.1.1.124, 1.1.1.138, 1.1.99.11), encoded by KAN1674419.1 or KAN1674674.1 or KAN1677292.1 or KAN1678014.1 or KAN1678107.1 or KAN1680927.1 or KAN1682967.1 or KAN1685635.1 or KAN1688474.1 or KAN1690321.1. Closed in the default model.
Subsystem: Fructose and mannose metabolism

- NAD + Sorbitol -> NADH + H+ + keto-D-fructose in the cytosol. D-sorbitol 2-dehydrogenase (EC 1.1.1.124, 1.1.1.138, 1.1.1.14), encoded by KAN1674419.1 or KAN1674674.1 or KAN1677292.1 or KAN1678014.1 or KAN1678107.1 or KAN1680927.1 or KAN1682967.1 or KAN1685635.1 or KAN1688474.1 or KAN1690321.1. Closed in the default model.
Subsystem: D-sorbitol degradation I

- R-3-hydroxypetroselinoyl-ACPs + NADP -> 3-oxo-petroselinoyl-ACPs + NADPH in the cytosol. 3-oxo-petroslinoyl-[acyl-carrier protein] reductase (EC 1.1.1.100), encoded by KAN1670815.1 or KAN1674331.1 or KAN1675078.1 or KAN1680940.1.
Subsystem: petroselinate biosynthesis

- L-Aspartate [extracellular space] -> L-Aspartate [cytosol]. L-aspartate transport via diffusion (extracellular to periplasm), no gene assigned.
Subsystem: C4 photosynthetic carbon assimilation cycle, NAD-ME type